Phenylalanine metabolism in Neisseria meningitidis serogroup B (strain M01-240149)
Subsystem of Path2Models BMID000000142824, a genome-scale metabolic model of Neisseria meningitidis serogroup B (strain M01-240149). It holds 5 reactions and 3 genes.
The model assigns no subsystems; reactions are grouped by the KEGG pathway of their KEGG reaction, so a group may be only a fragment of its pathway. Arrows are two-way because the pipeline did not curate directions.

- 2-oxoglutarate + L-phenylalanine <-> keto-phenylpyruvate + L-glutamate in the intracellular. L-Phenylalanine:2-oxoglutarate aminotransferase (EC 2.6.1.1, 2.6.1.24, 2.6.1.42, 2.6.1.5, 2.6.1.57, 2.6.1.58, 2.6.1.60, 2.6.1.7, 2.6.1.9), encoded by NMBM01240149_0505 or NMBM01240149_0598.
- H2O + D-phenylalanine zwitterion + an oxidized electron acceptor <-> NH4(+) + keto-phenylpyruvate + AH2 in the intracellular. D-phenylalanine:acceptor oxidoreductase (deaminating) (EC 1.4.99.1), encoded by NMBM01240149_1909.
- H2O + NAD(+) + L-phenylalanine <-> H(+) + NADH(2-) + NH4(+) + keto-phenylpyruvate in the intracellular. L-phenylalanine:NAD+ oxidoreductase (deaminating) (EC 1.4.1.20, 1.4.1.9), encoded by NMBM01240149_0505 or NMBM01240149_0598.
- H2O + dioxygen + L-phenylalanine <-> NH4(+) + keto-phenylpyruvate + hydrogen peroxide in the intracellular. L-Phenylalanine:oxygen oxidoreductase (deaminating) (EC 1.4.3.2), encoded by NMBM01240149_0505 or NMBM01240149_0598.
- pyruvate + L-phenylalanine <-> keto-phenylpyruvate + L-alanine zwitterion in the intracellular. L-phenylalanine:pyruvate aminotransferase (EC 2.6.1.58), encoded by NMBM01240149_0505 or NMBM01240149_0598.